Pathway: Ether lipid metabolism - Psychrobacter sp. P2G3
KEGG pathway pspg00565
Organism: Psychrobacter sp. P2G3 (Prokaryotes > Bacteria > other Gammaproteobacteria > Psychrobacter)
The steps and any description are KEGG's general ones. This genome's genes are matched to them by orthology.
Class: Metabolism > Lipid metabolism

Reactions:
  O-1-Alk-1-enyl-2-acyl-sn-glycero-3-phosphoethanolamine => 1-(1-Alkenyl)-sn-glycero-3-phosphoethanolamine. O-1-Alk-1-enyl-2-acyl-sn-glycero-3-phosphoethanolamine + H2O <=> 1-(1-Alkenyl)-sn-glycero-3-phosphoethanolamine + Carboxylate (R07379, EC 3.1.1.4). Catalysed by phospholipase A1/A2: AK823_01585.
  1-Radyl-2-acyl-sn-glycero-3-phosphocholine => 1-Organyl-2-lyso-sn-glycero-3-phosphocholine. 1-Radyl-2-acyl-sn-glycero-3-phosphocholine + H2O <=> 1-Organyl-2-lyso-sn-glycero-3-phosphocholine + Carboxylate (R07387, EC 3.1.1.4). Catalysed by phospholipase A1/A2: AK823_01585.
